Path2Models BMID000000140360: Phenylpropanoid biosynthesis
Organism: Rickettsia canadensis str. CA410
1 reaction and 1 gene.
The model assigns no subsystems; reactions are grouped by the KEGG pathway of their KEGG reaction, so a group may be only a fragment of its pathway. Arrows are two-way because the pipeline did not curate directions.

1. beta-D-Glucosyl-2-coumarinate glucohydrolase (MNXR942_i), EC 3.2.1.21
   H2O + cis-beta-D-glucosyl-2-hydroxycinnamate <-> cis-2-coumarate + D-glucopyranose  (intracellular)
   Genes: RCA_04325
   KEGG R04998